One subsystem of TorientalisShintoku (maureencarey/paradigm), a genome-scale metabolic model of an organism or community that the file does not name: 9 reactions and 1 gene.
The model file names no subsystems; reactions are grouped by the subsystem or pathway that their identifiers have in BiGG, VMH, KEGG or MetaCyc, so a group may be only a fragment of its pathway.

1. Acetyl-CoA acyltransferase (hexadecanoyl-CoA), (r)
   3-Oxooctadecanoyl-CoA + Coenzyme A → Acetyl-CoA + Palmitoyl-CoA (n-C16:0CoA)  (cytosol)
   Genes: TOT_010000470-t26_1-p1

2. Acetyl-CoA C-acyltransferase (butanoyl-CoA) (r), EC 2.3.1.16, 2.3.1.9
   Acetyl-CoA + Butanoyl-CoA → 3-Oxohexanoyl-CoA + Coenzyme A  (cytosol)
   Genes: TOT_010000470-t26_1-p1

3. Acetyl-CoA C-acyltransferase (hexanoyl-CoA) (r), EC 2.3.1.9
   Acetyl-CoA + Hexanoyl-CoA (n-C6:0CoA) → 3-Oxooctanoyl-CoA + Coenzyme A  (cytosol)
   Genes: TOT_010000470-t26_1-p1

4. Acetyl-CoA C-acyltransferase (3-oxovaleryl-CoA)
   Acetyl-CoA + Propanoyl-CoA → 3-Ocopentanoyl-CoA + Coenzyme A  (cytosol)
   Genes: TOT_010000470-t26_1-p1

5. Acetyl-CoA C-acetyltransferase, EC 2.3.1.9
   2 Acetyl-CoA → Acetoacetyl-CoA + Coenzyme A  (cytosol)
   Genes: TOT_010000470-t26_1-p1

6. Acetyl-CoA C-acyltransferase (octanoyl-CoA) (r), EC 2.3.1.16, 2.3.1.9
   Acetyl-CoA + Octanoyl-CoA (n-C8:0CoA) → 3-Oxodecanoyl-CoA + Coenzyme A  (cytosol)
   Genes: TOT_010000470-t26_1-p1

7. Acetyl-CoA C-acyltransferase (decanoyl-CoA) (r), EC 2.3.1.9
   Acetyl-CoA + Decanoyl-CoA (n-C10:0CoA) → 3-Oxododecanoyl-CoA + Coenzyme A  (cytosol)
   Genes: TOT_010000470-t26_1-p1

8. Acetyl-CoA C-acyltransferase (dodecanoyl-CoA) (r), EC 2.3.1.16, 2.3.1.9
   Acetyl-CoA + Dodecanoyl-CoA (n-C12:0CoA) → 3-Oxotetradecanoyl-CoA + Coenzyme A  (cytosol)
   Genes: TOT_010000470-t26_1-p1

9. Acetyl-CoA C-acyltransferase (tetradecanoyl-CoA) (r), EC 2.3.1.16, 2.3.1.155, 2.3.1.9
   Acetyl-CoA + Tetradecanoyl-CoA (n-C14:0CoA) → 3-Oxohexadecanoyl-CoA + Coenzyme A  (cytosol)
   Genes: TOT_010000470-t26_1-p1

Subsystem: Membrane Lipid Metabolism